Cardiolipin Biosynthesis CL(14:0/a-15:0/a-15:0/i-18:0) (SMP0299722)

Organism: Mus musculus
Category: Metabolite Pathway / Metabolic

Description:
Cardiolipin (CL) is an important component of the inner mitochondrial membrane where it constitutes about 20% of the total lipid composition. It is essential for the optimal function of numerous enzymes that are involved in mitochondrial energy metabolism (Wikipedia). Cardiolipin biosynthesis occurs mainly in the mitochondria, but there also exists an alternative synthesis route for CDP-diacylglycerol that takes place in the endoplasmic reticulum. This second route may supplement this pathway. All membrane-localized enzymes are coloured dark green in the image. First, dihydroxyacetone phosphate (or glycerone phosphate) from glycolysis is used by the cytosolic enzyme glycerol-3-phosphate dehydrogenase [NAD(+)] to synthesize sn-glycerol 3-phosphate. Second, the mitochondrial outer membrane enzyme glycerol-3-phosphate acyltransferase esterifies an acyl-group to the sn-1 position of sn-glycerol 3-phosphate to form 1-acyl-sn-glycerol 3-phosphate (lysophosphatidic acid or LPA). Third, the enzyme 1-acyl-sn-glycerol-3-phosphate acyltransferase converts LPA into phosphatidic acid (PA or 1,2-diacyl-sn-glycerol 3-phosphate) by esterifying an acyl-group to the sn-2 position of the glycerol backbone. PA is then transferred to the inner mitochondrial membrane to continue cardiolipin synthesis. Fourth, magnesium-dependent phosphatidate cytidylyltransferase catalyzes the conversion of PA into CDP-diacylglycerol. Fifth, CDP-diacylglycerol--glycerol-3-phosphate 3-phosphatidyltransferase synthesizes phosphatidylglycerophosphate (PGP). Sixth, phosphatidylglycerophosphatase and protein-tyrosine phosphatase dephosphorylates PGP to form phosphatidylglycerol (PG). Last, cardiolipin synthase catalyzes the synthesis of cardiolipin by transferring a phosphatidyl group from a second CDP-diacylglycerol to PG. It requires a divalent metal cation cofactor.

Reactions among these elements:
1. Dihydroxyacetone phosphate + NADH => Glycerol 3-phosphate + NAD; catalyst: Glycerol-3-phosphate dehydrogenase [NAD(+)], cytoplasmic (Gpd1)
2. CDP-DG(14:0/18:1(9Z)) + Glycerol 3-phosphate => PGP(14:0/18:1(9Z)) + Cytidine monophosphate; catalyst: CDP-diacylglycerol--glycerol-3-phosphate 3-phosphatidyltransferase, mitochondrial
3. Tetradecanoyl-CoA  + Glycerol 3-phosphate => Coenzyme A + LysoPA(14:0/0:0); catalyst: Glycerol-3-phosphate acyltransferase (Gpam), glycerol-3-phosphate acyltransferase
4. LysoPA(14:0/0:0) + Oleoyl-CoA => Coenzyme A + PA(14:0/18:1(9Z)); catalyst: 1-Acyl-sn-glycerol-3-phosphate acyltransferase epsilon

Proteins:
Glycerol-3-phosphate dehydrogenase [NAD(+)], cytoplasmic (Gpd1, P13707); Glycerol-3-phosphate dehydrogenase [NAD(+)], cytoplasmic (Gpd1, Q5DTS5); 1-Acyl-sn-glycerol-3-phosphate acyltransferase epsilon (Agpat5, Q9D1E8); 1-acyl-sn-glycerol-3-phosphate acyltransferase epsilon (Agpat5, Q8CGN6); Phosphatidate cytidylyltransferase 2 (Cds2, Q99L43); Phosphatidate cytidylyltransferase 2 (Cds2, Q6NSU1); CDP-diacylglycerol--glycerol-3-phosphate 3-phosphatidyltransferase, mitochondrial (Pgs1, Q8BHF7); CDP-diacylglycerol--glycerol-3-phosphate 3-phosphatidyltransferase, mitochondrial (Pgs1, Q8R4R7); Phosphatidylglycerophosphatase and protein-tyrosine phosphatase 1 (Ptpmt1, Q66GT5); Phosphatidylglycerophosphatase and protein-tyrosine phosphatase 1 (Ptpmt1, Q9D622); Glycerol-3-phosphate acyltransferase; Cardiolipin synthase

Genes in the diagram:
Gpam, Crls1

Metabolites:
CDP-DG(14:0/18:1(9Z)); Coenzyme A; Cytidine monophosphate; Cytidine triphosphate; Dihydroxyacetone phosphate; Glycerol 3-phosphate; Hydrogen Ion; LysoPA(14:0/0:0); NAD; NADH; Oleoyl-CoA; PA(14:0/18:1(9Z)); PG(16:0/16:0); PGP(14:0/18:1(9Z)); Phosphate; Pyrophosphate; Tetradecanoyl-CoA ; Water

References:
PMID 3027100, PMID 3755721, PMID 3015943, PMID 1721057, PMID 16682971, PMID 16141072